One subsystem of AGORA2 Salmonella enterica subsp enterica serovar Bareilly str 07 0873, a genome-scale metabolic model of Salmonella enterica subsp enterica serovar Bareilly str 07 0873, version 2.01: 3 reactions and 7 genes.

reaction | equation | compartment | EC | gene rule | PMID
3-Sulfoalanine Carboxy-Lyase | L-cysteate(1-) + H+ → CO2 + Taurine | cytosol | 4.1.1.15, 4.1.1.29 | WP_000978690.1 or WP_001278580.1 | -
L-arginine:taurine amidinotransferase | L-arginine + Taurine ⇌ Ornithine + Taurocyamine | cytosol | - | L091_RS0100035 or WP_000130175.1 or L091_RS0116845 or L091_RS0118035 | -
Hypotaurine:NAD+ Oxidoreductase | H2O + Hypotaurine + NAD+ ⇌ H+ + NADH + Taurine | cytosol | - | WP_000160773.1 | -

Subsystem: Taurine and hypotaurine metabolism